TCA Cycle (SMP0510461)

Organism: Campylobacter hominis ATCC BAA-381
Category: Metabolite Pathway / Metabolic
Propagated by homology from SMP0000802

Description:
The citric acid cycle (also named tricarboxylic acid (TCA) cycle or the Krebs cycle), is a collection of 9 enzyme-catalyzed chemical reactions that occur in all living cells undergoing aerobic respiration. The citric acid cycle itself was officially identified in 1937 by Hans Adolf Krebs, who received the Nobel Prize for this discovery in 1953. In eukaryotes, the citric acid cycle occurs in the mitochondria. In prokaryotes, the TCA cycle occurs in the cytoplasm. The TCA cycle starts with acetyl-CoA, which is the “fuel†for the entire cycle. This important molecule comes from the breakdown of glycogen (a stored form of glucose), fats, and many amino acids. At beginning, acetyl-CoA first transfers its 2-carbon acetyl group to the 4-carbon acceptor compound called oxaloacetate to form the 6-carbon compound (citrate) for which the cycle is named. The resulting citrate will have numbers of chemical transformations, whereby it loses one carboxyl group (leading to the 5-carbon compound called alpha-ketoglutarate) and then a second carboxyl group (leading to the 4-carbon compound called succinate). Succinate molecule is further oxidized to fumarate, then malate and finally oxaloacetate. The regeneration of the 4-carbon oxaloacetate, allows the TCA cycle to continue. Oxidation step generates energy that is transferring energy-rich electrons for NAD+ to form NADH in TCA cycle. Each acetyl group will generate 3 NADH in TCA cycle.